Cardiolipin Biosynthesis CL(22:5(4Z,7Z,10Z,13Z,16Z)/22:6(4Z,7Z,10Z,13Z,16Z,19Z)/14:0/22:6(4Z,7Z,10Z,13Z,16Z,19Z)) (SMP0344316)

Organism: Mus musculus
Category: Metabolite Pathway / Metabolic

Description:
Cardiolipin (CL) is an important component of the inner mitochondrial membrane where it constitutes about 20% of the total lipid composition. It is essential for the optimal function of numerous enzymes that are involved in mitochondrial energy metabolism (Wikipedia). Cardiolipin biosynthesis occurs mainly in the mitochondria, but there also exists an alternative synthesis route for CDP-diacylglycerol that takes place in the endoplasmic reticulum. This second route may supplement this pathway. All membrane-localized enzymes are coloured dark green in the image. First, dihydroxyacetone phosphate (or glycerone phosphate) from glycolysis is used by the cytosolic enzyme glycerol-3-phosphate dehydrogenase [NAD(+)] to synthesize sn-glycerol 3-phosphate. Second, the mitochondrial outer membrane enzyme glycerol-3-phosphate acyltransferase esterifies an acyl-group to the sn-1 position of sn-glycerol 3-phosphate to form 1-acyl-sn-glycerol 3-phosphate (lysophosphatidic acid or LPA). Third, the enzyme 1-acyl-sn-glycerol-3-phosphate acyltransferase converts LPA into phosphatidic acid (PA or 1,2-diacyl-sn-glycerol 3-phosphate) by esterifying an acyl-group to the sn-2 position of the glycerol backbone. PA is then transferred to the inner mitochondrial membrane to continue cardiolipin synthesis. Fourth, magnesium-dependent phosphatidate cytidylyltransferase catalyzes the conversion of PA into CDP-diacylglycerol. Fifth, CDP-diacylglycerol--glycerol-3-phosphate 3-phosphatidyltransferase synthesizes phosphatidylglycerophosphate (PGP). Sixth, phosphatidylglycerophosphatase and protein-tyrosine phosphatase dephosphorylates PGP to form phosphatidylglycerol (PG). Last, cardiolipin synthase catalyzes the synthesis of cardiolipin by transferring a phosphatidyl group from a second CDP-diacylglycerol to PG. It requires a divalent metal cation cofactor.

Reactions among these elements:
1. Dihydroxyacetone phosphate + NADH => Glycerol 3-phosphate + NAD; catalyst: Glycerol-3-phosphate dehydrogenase [NAD(+)], cytoplasmic (Gpd1)
2. Osbondoyl-CoA + Glycerol 3-phosphate => Coenzyme A + LysoPA(22:5(4Z,7Z,10Z,13Z,16Z)/0:0); catalyst: Glycerol-3-phosphate acyltransferase (Gpam)
3. LysoPA(22:5(4Z,7Z,10Z,13Z,16Z)/0:0) + Docosahexaenoyl-CoA => PA(22:5(4Z,7Z,10Z,13Z,16Z)/22:6(4Z,7Z,10Z,13Z,16Z,19Z)) + Coenzyme A; catalyst: 1-Acyl-sn-glycerol-3-phosphate acyltransferase epsilon (Agpat5)
4. Cytidine triphosphate + PA(22:5(4Z,7Z,10Z,13Z,16Z)/22:6(4Z,7Z,10Z,13Z,16Z,19Z)) => Pyrophosphate + CDP-DG(22:5(4Z,7Z,10Z,13Z,16Z)/22:6(4Z,7Z,10Z,13Z,16Z,19Z)); catalyst: Phosphatidate cytidylyltransferase 2 (Cds2)
5. CDP-DG(22:5(4Z,7Z,10Z,13Z,16Z)/22:6(4Z,7Z,10Z,13Z,16Z,19Z)) + Glycerol 3-phosphate => PGP(22:5(4Z,7Z,10Z,13Z,16Z)/22:6(4Z,7Z,10Z,13Z,16Z,19Z)) + Cytidine monophosphate; catalyst: CDP-diacylglycerol--glycerol-3-phosphate 3-phosphatidyltransferase, mitochondrial (Pgs1)

Proteins:
Glycerol-3-phosphate dehydrogenase [NAD(+)], cytoplasmic (Gpd1, P13707); Glycerol-3-phosphate dehydrogenase [NAD(+)], cytoplasmic (Gpd1, Q5DTS5); 1-Acyl-sn-glycerol-3-phosphate acyltransferase epsilon (Agpat5, Q9D1E8); 1-acyl-sn-glycerol-3-phosphate acyltransferase epsilon (Agpat5, Q8CGN6); Phosphatidate cytidylyltransferase 2 (Cds2, Q99L43); Phosphatidate cytidylyltransferase 2 (Cds2, Q6NSU1); CDP-diacylglycerol--glycerol-3-phosphate 3-phosphatidyltransferase, mitochondrial (Pgs1, Q8BHF7); CDP-diacylglycerol--glycerol-3-phosphate 3-phosphatidyltransferase, mitochondrial (Pgs1, Q8R4R7); Phosphatidylglycerophosphatase and protein-tyrosine phosphatase 1 (Ptpmt1, Q66GT5); Phosphatidylglycerophosphatase and protein-tyrosine phosphatase 1 (Ptpmt1, Q9D622); Glycerol-3-phosphate acyltransferase; Cardiolipin synthase

Genes in the diagram:
Gpam, Crls1

Metabolites:
CDP-DG(22:5(4Z,7Z,10Z,13Z,16Z)/22:6(4Z,7Z,10Z,13Z,16Z,19Z)); Coenzyme A; Cytidine monophosphate; Cytidine triphosphate; Dihydroxyacetone phosphate; Docosahexaenoyl-CoA; Glycerol 3-phosphate; Hydrogen Ion; LysoPA(22:5(4Z,7Z,10Z,13Z,16Z)/0:0); NAD; NADH; Osbondoyl-CoA; PA(22:5(4Z,7Z,10Z,13Z,16Z)/22:6(4Z,7Z,10Z,13Z,16Z,19Z)); PG(16:0/16:0); PGP(22:5(4Z,7Z,10Z,13Z,16Z)/22:6(4Z,7Z,10Z,13Z,16Z,19Z)); Phosphate; Pyrophosphate; Water

References:
PMID 3027100, PMID 3755721, PMID 3015943, PMID 1721057, PMID 16682971, PMID 16141072